Fatty acid oxidation in Staphylococcus epidermidis VCU123
Subsystem of AGORA2 Staphylococcus epidermidis VCU123, a genome-scale metabolic model of Staphylococcus epidermidis VCU123, version 2.01. It holds 23 reactions and 18 genes.

1. acetyl-CoA C-acyltransferase (butanoyl-CoA) (r) (ACACT2r), EC 2.3.1.16
   Acetyl-CoA + Butanoyl-CoA <-> 3-Oxohexanoyl-CoA + Coenzyme A  (cytosol)
   Genes: (SEVCU123_RS00500 or SEVCU123_RS04805) or (SEVCU123_RS04805 or WP_002489194.1 or SEVCU123_RS00500 or WP_002470466.1)

2. acetyl-CoA C-acyltransferase (hexanoyl-CoA) (r) (ACACT3r), EC 2.3.1.16
   Acetyl-CoA + Hexanoyl-CoA (n-C6:0CoA) <-> 3-Oxooctanoyl-CoA + Coenzyme A  (cytosol)
   Genes: SEVCU123_RS04805 or SEVCU123_RS00500

3. acetyl-CoA C-acyltransferase (octanoyl-CoA) (r) (ACACT4r), EC 2.3.1.16
   Acetyl-CoA + Octanoyl-CoA (n-C8:0CoA) <-> 3-Oxodecanoyl-CoA + Coenzyme A  (cytosol)
   Genes: SEVCU123_RS04805 or SEVCU123_RS00500

4. acetyl-CoA C-acyltransferase (decanoyl-CoA) (r) (ACACT5r), EC 2.3.1.16
   Acetyl-CoA + Decanoyl-CoA (n-C10:0CoA) <-> 3-Oxododecanoyl-CoA + Coenzyme A  (cytosol)
   Genes: SEVCU123_RS04805 or SEVCU123_RS00500

5. acetyl-CoA C-acyltransferase (dodecanoyl-CoA) (r) (ACACT6r), EC 2.3.1.16
   Acetyl-CoA + Dodecanoyl-CoA (n-C12:0CoA) <-> 3-Oxotetradecanoyl-CoA + Coenzyme A  (cytosol)
   Genes: SEVCU123_RS00500 or SEVCU123_RS04805

6. acetyl-CoA C-acyltransferase (tetradecanoyl-CoA) (r) (ACACT7r), EC 2.3.1.16
   Acetyl-CoA + Tetradecanoyl-CoA (n-C14:0CoA) <-> 3-oxopalmitoyl-CoA(4-) + Coenzyme A  (cytosol)
   Genes: SEVCU123_RS00500 or SEVCU123_RS04805

7. O-Acylcarnitine acylhydrolase (ACAH)
   Water + O-Acylcarnitine <-> R total + L-Carnitine + proton  (cytosol)
   Genes: SEVCU123_RS04380

8. Acetyl Coenzyme A Carboxylase (ACCOAC), EC 6.4.1.2
   Acetyl-CoA + ATP + Bicarbonate -> ADP + proton + Malonyl-CoA + hydrogenphosphate  (cytosol)
   Genes: SEVCU123_RS08380 or SEVCU123_RS08385

9. Malonyl Coenzyme A-Acp Transacylase (MCOATA), EC 2.3.1.85
   acyl carrier protein + Malonyl-CoA <-> Coenzyme A + Malonyl-[acyl-carrier protein]  (cytosol)
   Genes: WP_001830062.1 or SEVCU123_RS05255

10. Acetyl Coenzyme A Acp Transacylase (ACOATA), EC 2.3.1.38
   acyl carrier protein + Acetyl-CoA <-> Acetyl-ACP + Coenzyme A  (cytosol)
   Genes: SEVCU123_RS01505 and SEVCU123_RS01510

11. fatty-acid-CoA thioesterase (hexadecanoate) (FACOAE160), EC 3.1.2.2, 3.1.2.22
   Water + Palmitoyl-CoA (n-C16:0CoA) -> Coenzyme A + proton + Hexadecanoate (n-C16:0)  (cytosol)
   Genes: WP_001831194.1

12. fatty-acid-CoA thioesterase (octadecanoate) (FACOAE180), EC 3.1.2.2
   Water + Stearoyl-CoA (n-C18:0CoA) -> Coenzyme A + proton + octadecanoate (n-C18:0)  (cytosol)
   Genes: WP_001831194.1

13. fatty-acid-CoA thioesterase (octadecenoate) (FACOAE181)
   Water + Octadecenoyl-CoA (n-C18:1CoA) -> Coenzyme A + proton + octadecenoate (n-C18:1)  (cytosol)
   Genes: WP_001831194.1

14. (3S)-3-Hydroxyacyl-CoA:NAD+ oxidoreductase (HACLCOAOR)
   (S)-3-Hydroxyacyl-CoA + Nicotinamide adenine dinucleotide <-> 3-Oxoacyl-CoA + proton + Nicotinamide adenine dinucleotide - reduced  (cytosol)
   Genes: SEVCU123_RS09255 or SEVCU123_RS09700 or EQW00_RS03020 [WP_002438397.1]

15. (S)-3-Hydroxybutanoyl-CoA:NADP+ oxidoreductase (HBCOAOR)
   3-Hydroxybutanoyl-CoA + Nicotinamide adenine dinucleotide phosphate <-> Acetoacetyl-CoA + 2 proton + Nicotinamide adenine dinucleotide phosphate - reduced  (cytosol)
   Genes: WP_002470510.1

16. Palmitoyl Coenzyme A Hydrolase (HMR_0350), EC 3.1.2.2
   Water + alpha-Linolenoyl-CoA -> Coenzyme A + proton + alpha-linolenate  (cytosol)
   Genes: WP_001831194.1

17. Palmitoyl Coenzyme A Hydrolase (HMR_0362), EC 3.1.2.2
   Water + timnodonyl coenzyme A -> Coenzyme A + proton + timnodonic acid C20:5, n-3  (cytosol)
   Genes: WP_001831194.1

18. Palmitoyl Coenzyme A Hydrolase (HMR_0378), EC 3.1.2.2
   cervonyl coenzyme A + Water -> Coenzyme A + cervonic acid, C22:6 n-3 + proton  (cytosol)
   Genes: WP_001831194.1

19. Palmitoyl Coenzyme A Hydrolase (HMR_0398), EC 3.1.2.2
   Water + linoleic coenzyme A -> Coenzyme A + proton + linoleate  (cytosol)
   Genes: WP_001831194.1

20. Palmitoyl Coenzyme A Hydrolase (HMR_0402), EC 3.1.2.2
   Water + gamma-linolenoyl-CoA(4-) -> Coenzyme A + proton + gamma-linolenate  (cytosol)
   Genes: WP_001831194.1

21. Palmitoyl Coenzyme A Hydrolase (HMR_0406), EC 3.1.2.2
   dihomo-gamma-linolenyl coenzyme A + Water -> Coenzyme A + dihomo-gamma-linolenic acid (n-6) + proton  (cytosol)
   Genes: WP_001831194.1

22. Palmitoyl Coenzyme A Hydrolase (HMR_0410), EC 3.1.2.2
   arachidonoyl-CoA(4-) + Water -> arachidonate + Coenzyme A + proton  (cytosol)
   Genes: WP_001831194.1

23. Palmitoyl-CoA:retinol O-acyltransferase (PCOAAT)
   O2 + Palmitoyl-CoA (n-C16:0CoA) + All-trans-Retinol -> Retinyl Palmitate + Coenzyme A + Water  (cytosol)
   Genes: SEVCU123_RS00940 or WP_002470593.1